Valine, leucine and isoleucine biosynthesis in Corynebacterium striatum
Subsystem of 43770.575 (emmamglass/Bacterial_Pathogens_GENRE_Database), a genome-scale metabolic model of Corynebacterium striatum. It holds 17 reactions and 10 genes.
The model file names no subsystems; reactions are grouped by the subsystem or pathway that their identifiers have in BiGG, VMH, KEGG or MetaCyc, so a group may be only a fragment of its pathway.
The model names genes by KEGG entries, such as cstr:CBE89_07890. These are probably homologs, not this organism's own genes.

1. Dihydroxy-Acid Dehydratase, EC 4.2.1.9
   2,3-Dihydroxy-3-methylvalerate => 3MOP + H2O  (cytosol)
   Genes: cstr:CBE89_07890

2. Valine--Pyruvate Aminotransferase, EC 2.6.1.66
   L-Valine + Pyruvate <=> L-Alanine + 3-Methyl-2-oxobutanoate  (cytosol)
   Genes: cstr:CBE89_02275

3. 2-Isopropylmalate Synthase, EC 2.3.3.13, 4.1.3.12
   H2O + Acetyl-CoA + 3-Methyl-2-oxobutanoate => 2-Isopropylmalate + CoA + H+  (cytosol)
   Genes: cstr:CBE89_12860

4. Isopropylmalate Isomerase, EC 4.2.1.33
   2-Isopropylmalate <=> H2O + 2-Isopropylmaleate  (cytosol)
   Genes: cstr:CBE89_07730 or cstr:CBE89_07735

5. Isopropylmalate Isomerase, EC 4.2.1.33
   3-Isopropylmalate <=> 2-Isopropylmaleate + H2O  (cytosol)
   Genes: cstr:CBE89_07730 or cstr:CBE89_07735

6. (2R,3S)-3-isopropylmalate:NAD+ oxidoreductase, EC 1.1.1.85
   3-Isopropylmalate + NAD <=> 2-isopropyl-3-oxosuccinate + NADH + H+  (cytosol)
   Genes: cstr:CBE89_07850

7. (S)-2-acetolactate pyruvate-lyase (carboxylating), EC 2.2.1.6, 4.1.3.18
   2 Pyruvate + H+ => CO2 + (2S)-2-hydroxy-2-methyl-3-oxobutanoate  (cytosol)
   Genes: cstr:CBE89_07880 or cstr:CBE89_07875 or csp:WM42_0718

8. (R)-2,3-Dihydroxy-3-methylbutanoate:NADP+ oxidoreductase (isomerizing), EC 1.1.1.86
   NADPH + H+ + (2S)-2-hydroxy-2-methyl-3-oxobutanoate <=> NADP + (2R)-2,3-dihydroxy-3-methylbutanoate  (cytosol)
   Genes: cstr:CBE89_07870

9. (R)-2,3-Dihydroxy-3-methylbutanoate hydro-lyase, EC 4.2.1.9
   (2R)-2,3-dihydroxy-3-methylbutanoate => 3-Methyl-2-oxobutanoate + H2O  (cytosol)
   Genes: cstr:CBE89_07890

10. (S)-2-Acetolactate methylmutase, EC 1.1.1.86, 5.4.99.3
   (2S)-2-hydroxy-2-methyl-3-oxobutanoate <=> 2-Oxo-3-hydroxyisovalerate  (cytosol)
   Genes: cstr:CBE89_07870

11. (R)-2,3-Dihydroxy-3-methylbutanoate:NADP+ oxidoreductase, EC 1.1.1.86
   NADP + 2,3-Dihydroxy-isovalerate <=> NADPH + H+ + 2-Oxo-3-hydroxyisovalerate  (cytosol)
   Genes: cstr:CBE89_07870

12. (R)-2-Methylmalate Hydro-Lyase, EC 4.2.1.35
   D-Citramalate <=> H2O + Citraconate  (cytosol)
   Genes: cstr:CBE89_07730 or cstr:CBE89_07735

13. 2-methylmaleate hydratase
   Citraconate + H2O <=> D-erythro-3-Methylmalate  (cytosol)
   Genes: cstr:CBE89_07730 or cstr:CBE89_07735

14. (2R,3S)-3-methylmalate:NAD+ oxidoreductase, EC 1.1.1.85
   D-erythro-3-Methylmalate + NAD => 2-Oxobutyrate + NADH + CO2  (cytosol)
   Genes: cstr:CBE89_07850

15. Acetolactate Synthase, EC 2.2.1.6
   Pyruvate + H+ + 2-Oxobutyrate <=> CO2 + 2-Aceto-2-hydroxybutanoate  (cytosol)
   Genes: cstr:CBE89_07880 or cstr:CBE89_07875 or csp:WM42_0718

16. (S)-2-Aceto-2-hydroxybutanoate:NADP+ oxidoreductase (isomerizing), EC 1.1.1.86, 5.4.99.3
   2-Aceto-2-hydroxybutanoate <=> (R)-3-Hydroxy-3-methyl-2-oxopentanoate  (cytosol)
   Genes: cstr:CBE89_07870

17. (R)-2,3-Dihydroxy-3-methylpentanoate:NADP+ oxidoreductase, EC 1.1.1.86
   NADP + 2,3-Dihydroxy-3-methylvalerate <=> NADPH + H+ + (R)-3-Hydroxy-3-methyl-2-oxopentanoate  (cytosol)
   Genes: cstr:CBE89_07870